A KEGG organism pathway
Organism: Endozoicomonas sp. GU-1 (Prokaryotes > Bacteria > other Gammaproteobacteria > Endozoicomonas)
Genes are placed on KEGG's reference pathway by orthology. The organism may not use every step.

Reaction sequence 1:
(1) Oxaloacetate + Acetyl-CoA <=> Citrate. Citrate + CoA <=> Acetyl-CoA + H2O + Oxaloacetate (R00351, EC 2.3.3.1). Catalysed by citrate synthase: gltA (O2T12_16870).
(2) Citrate <=> Isocitrate. Citrate <=> cis-Aconitate + H2O (R01325, EC 4.2.1.3). Catalysed by aconitate hydratase 2 / 2-methylisocitrate dehydratase: acnB (O2T12_14680). Then: Isocitrate <=> cis-Aconitate + H2O (R01900, EC 4.2.1.3). Catalysed by aconitate hydratase 2 / 2-methylisocitrate dehydratase: acnB. Alternatively: Citrate <=> Isocitrate (R01324, EC 4.2.1.3). Catalysed by aconitate hydratase 2 / 2-methylisocitrate dehydratase: acnB.
(3) Isocitrate => 2-Oxoglutarate. Isocitrate + NADP+ <=> Oxalosuccinate + NADPH + H+ (R01899, EC 1.1.1.42). Catalysed by isocitrate dehydrogenase: icd (O2T12_13850). Then: Oxalosuccinate <=> 2-Oxoglutarate + CO2 (R00268, EC 1.1.1.42). Catalysed by isocitrate dehydrogenase: icd. Alternatively: Isocitrate + NADP+ <=> 2-Oxoglutarate + CO2 + NADPH + H+ (R00267, EC 1.1.1.42). Catalysed by isocitrate dehydrogenase: icd.

Reaction sequence 2:
(1) Pyruvate + Thiamin diphosphate => 2-(alpha-Hydroxyethyl)thiamine diphosphate. Pyruvate + Thiamin diphosphate <=> 2-(alpha-Hydroxyethyl)thiamine diphosphate + CO2 (R00014, EC 1.2.4.1). Catalysed by pyruvate dehydrogenase E1 component: aceE (O2T12_23065).
(2) 2-(alpha-Hydroxyethyl)thiamine diphosphate + Enzyme N6-(lipoyl)lysine <=> [Dihydrolipoyllysine-residue acetyltransferase] S-acetyldihydrolipoyllysine + Thiamin diphosphate (R03270, EC 1.2.4.1). Catalysed by pyruvate dehydrogenase E1 component: aceE.
(3) [Dihydrolipoyllysine-residue acetyltransferase] S-acetyldihydrolipoyllysine <=> Acetyl-CoA + Enzyme N6-(dihydrolipoyl)lysine. Acetyl-CoA + Enzyme N6-(dihydrolipoyl)lysine <=> CoA + [Dihydrolipoyllysine-residue acetyltransferase] S-acetyldihydrolipoyllysine (R02569, EC 2.3.1.12). Catalysed by pyruvate dehydrogenase E2 component (dihydrolipoyllysine-residue acetyltransferase): O2T12_23060.
  Alternative to steps 1-3: Pyruvate => Acetyl-CoA. Pyruvate + CoA + NAD+ <=> Acetyl-CoA + CO2 + NADH + H+ (R00209, EC 1.2.1.104). Catalysed by pyruvate dehydrogenase E1 component: aceE; dihydrolipoyl dehydrogenase: lpdA (O2T12_16835); pyruvate dehydrogenase E2 component (dihydrolipoyllysine-residue acetyltransferase): O2T12_23060. Alternatively: 2 Reduced ferredoxin + Acetyl-CoA + CO2 + 2 H+ <=> 2 Oxidized ferredoxin + Pyruvate + CoA (R01196, EC 1.2.7.1). Catalysed by pyruvate-ferredoxin/flavodoxin oxidoreductase: nifJ (O2T12_02495). Alternatively: Pyruvate + CoA + Oxidized flavodoxin <=> Acetyl-CoA + CO2 + Reduced flavodoxin (R10866, EC 1.2.8.1). Catalysed by pyruvate-ferredoxin/flavodoxin oxidoreductase: nifJ.
(4) Enzyme N6-(dihydrolipoyl)lysine <=> Enzyme N6-(lipoyl)lysine. Enzyme N6-(dihydrolipoyl)lysine + NAD+ <=> Enzyme N6-(lipoyl)lysine + NADH + H+ (R07618, EC 1.8.1.4). Catalysed by dihydrolipoyl dehydrogenase: lpdA.

Reaction sequence 3 (genes listed for only part of it):
(1) Acetyl-CoA + Oxaloacetate <=> Citrate. Reaction R00351 (gltA), as in step 1 of reaction sequence 1.
(2) Citrate <=> Isocitrate. Reaction R01325 (acnB), as in step 2 of reaction sequence 1. Then: Reaction R01900 (acnB), as in step 2 of reaction sequence 1. Alternatively: Reaction R01324 (acnB), as in step 2 of reaction sequence 1.
(3) Isocitrate => 2-Oxoglutarate. Reaction R01899 (icd), as in step 3 of reaction sequence 1. Then: Reaction R00268 (icd), as in step 3 of reaction sequence 1. Alternatively: Reaction R00267 (icd), as in step 3 of reaction sequence 1.
(4) 2-Oxoglutarate + Enzyme N6-(lipoyl)lysine => [Dihydrolipoyllysine-residue succinyltransferase] S-succinyldihydrolipoyllysine. Reaction R00621 then R03316 or R01700. No gene is listed for this step.
(5) [Dihydrolipoyllysine-residue succinyltransferase] S-succinyldihydrolipoyllysine <=> Succinyl-CoA + Enzyme N6-(dihydrolipoyl)lysine. Succinyl-CoA + Enzyme N6-(dihydrolipoyl)lysine <=> CoA + [Dihydrolipoyllysine-residue succinyltransferase] S-succinyldihydrolipoyllysine (R02570, EC 2.3.1.61). Catalysed by 2-oxoglutarate dehydrogenase E2 component (dihydrolipoamide succinyltransferase): odhB (O2T12_16840).
(6) Enzyme N6-(dihydrolipoyl)lysine <=> Enzyme N6-(lipoyl)lysine. Reaction R07618 (lpdA), as in step 4 of reaction sequence 2.
(7) Succinyl-CoA <=> Succinate. ATP + Succinate + CoA <=> ADP + Orthophosphate + Succinyl-CoA (R00405, EC 6.2.1.5). Catalysed by succinyl-CoA synthetase alpha subunit: sucD (O2T12_16825); succinyl-CoA synthetase beta subunit: sucC (O2T12_16830).
(8) Succinate <=> Fumarate. Quinone + Succinate <=> Hydroquinone + Fumarate (R02164, EC 1.3.5.1). Catalysed by succinate dehydrogenase flavoprotein subunit: sdhA (O2T12_16855); succinate dehydrogenase iron-sulfur subunit: O2T12_16850; succinate dehydrogenase cytochrome b subunit: sdhC (O2T12_16865); succinate dehydrogenase membrane anchor subunit: sdhD (O2T12_16860); succinate dehydrogenase flavoprotein subunit: frdA (O2T12_07780); succinate dehydrogenase iron-sulfur subunit: O2T12_07785; succinate dehydrogenase subunit C: O2T12_07790; succinate dehydrogenase subunit D: O2T12_07795.
(9) Fumarate <=> (S)-Malate. (S)-Malate <=> Fumarate + H2O (R01082, EC 4.2.1.2). Catalysed by fumarate hydratase, class I: O2T12_16145.
(10) (S)-Malate <=> Oxaloacetate. (S)-Malate + NAD+ <=> Oxaloacetate + NADH + H+ (R00342, EC 1.1.1.37). Catalysed by malate dehydrogenase: O2T12_05345.

Further reactions:
  Oxaloacetate => Phosphoenolpyruvate. ATP + Oxaloacetate <=> ADP + Phosphoenolpyruvate + CO2 (R00341, EC 4.1.1.49). Catalysed by phosphoenolpyruvate carboxykinase (ATP): pckA (O2T12_23300).

Compounds on the reference map, across all species:
Pyruvate; Acetyl-CoA; 2-Oxoglutarate; Oxaloacetate; Succinate; Thiamin diphosphate; Phosphoenolpyruvate; Succinyl-CoA; Fumarate; (S)-Malate; Citrate; Isocitrate; cis-Aconitate; 2-(alpha-Hydroxyethyl)thiamine diphosphate; Oxalosuccinate; 3-Carboxy-1-hydroxypropyl-ThPP; Enzyme N6-(lipoyl)lysine; Enzyme N6-(dihydrolipoyl)lysine; [Dihydrolipoyllysine-residue succinyltransferase] S-succinyldihydrolipoyllysine; [Dihydrolipoyllysine-residue acetyltransferase] S-acetyldihydrolipoyllysine

This pathway is Citrate cycle (TCA cycle) - Endozoicomonas sp. GU-1.
KEGG pathway eng00020
Class: Metabolism > Carbohydrate metabolism

The citrate cycle (TCA cycle, Krebs cycle) is an important aerobic pathway for the final steps of the oxidation of carbohydrates and fatty acids. The cycle starts with acetyl-CoA, the activated form of acetate, derived from glycolysis and pyruvate oxidation for carbohydrates and from beta oxidation of fatty acids. The two-carbon acetyl group in acetyl-CoA is transferred to the four-carbon compound of oxaloacetate to form the six-carbon compound of citrate. In a series of reactions two carbons in citrate are oxidized to CO2 and the reaction pathway supplies NADH for use in the oxidative phosphorylation and other metabolic processes. The pathway also supplies important precursor metabolites including 2-oxoglutarate. At the end of the cycle the remaining four-carbon part is transformed back to oxaloacetate. According to the genome sequence data, many organisms seem to lack genes for the full cycle, but contain genes for specific segments.

Modules complete in this genome:
  Citrate cycle, first carbon oxidation, oxaloacetate => 2-oxoglutarate (M00010)
  Gluconeogenesis, oxaloacetate => fructose-6P (M00003)
  Pyruvate oxidation, pyruvate => acetyl-CoA (M00307)
  Methylcitrate cycle (M00982)

Related pathways:
  Glycolysis / Gluconeogenesis; Ascorbate and aldarate metabolism; Fatty acid biosynthesis; Fatty acid degradation; Oxidative phosphorylation; Arginine biosynthesis; Alanine, aspartate and glutamate metabolism; Valine, leucine and isoleucine degradation; Tyrosine metabolism; D-Amino acid metabolism; Glyoxylate and dicarboxylate metabolism
